One subsystem of YL44 (AGStecher/OMM12-Resource), a genome-scale metabolic model of Akkermansia muciniphila: 3 reactions and 1 gene.

reaction | equation | compartment | EC | gene rule | PMID
S-Adenosyl-L-methionine:uroporphyrin-III C-methyltransferase | 2 S-Adenosyl-L-methionine + UroporphyrinogenIII ⇌ H+ + 2 S-Adenosyl-homocysteine + Precorrin 2 | cytosol | 2.1.1.107 | QQR34387_1 | -
S-adenosyl-L-methionine:uroporphyrinogen-III C-methyltransferase | S-Adenosyl-L-methionine + UroporphyrinogenIII ⇌ H+ + S-Adenosyl-homocysteine + Precorrin 1 | cytosol | 2.1.1.107 | QQR34387_1 | -
S-adenosyl-L-methionine:precorrin-1 C-methyltransferase | S-Adenosyl-L-methionine + Precorrin 1 ⇌ S-Adenosyl-homocysteine + Precorrin 2 | cytosol | 2.1.1.107 | QQR34387_1 | -

Subsystem: siroheme biosynthesis